Organism: Mus musculus
Category: Metabolic

Summary:
A triglyceride (TG, triacylglycerol, TAG, or triacylglyceride) is an ester derived from glycerol and three fatty acids. Triglycerides are the main constituents of body fat in humans and other animals, as well as vegetable fat. They are also present in the blood to enable the bidirectional transference of adipose fat and blood glucose from the liver, and are a major component of human skin oils (Wikipedia). De novo biosynthesis of triglycerides is also known as the phosphatidic acid pathway, and it is mainly associated with the liver and adipose tissue. All membrane-localized enzymes are coloured dark green in the image. First, dihydroxyacetone phosphate (or glycerone phosphate) from glycolysis is used by the cytosolic enzyme glycerol-3-phosphate dehydrogenase [NAD(+)] to synthesize sn-glycerol 3-phosphate. Second, the mitochondrial outer membrane enzyme glycerol-3-phosphate acyltransferase esterifies an acyl-group to the sn-1 position of sn-glycerol 3-phosphate to form 1-acyl-sn-glycerol 3-phosphate (lysophosphatidic acid or LPA). The next three steps are localized to the endoplasmic reticulum membrane. The enzyme 1-acyl-sn-glycerol-3-phosphate acyltransferase converts LPA into phosphatidic acid (1,2-diacyl-sn-glycerol 3-phosphate) by esterifying an acyl-group to the sn-2 position of the glycerol backbone. Next, magnesium-dependent phosphatidate phosphatase catalyzes the conversion of phosphatidic acid into diacylglycerol. Last, the enzyme diacylglycerol O-acyltransferase synthesizes triacylglycerol from diacylglycerol and a fatty acyl-CoA.

Proteins:
Diacylglycerol O-acyltransferase 1 (Dgat1, Q9Z2A7); Glycerol-3-phosphate acyltransferase 1, mitochondrial (Gpam, Q61586); Phosphatidate phosphatase LPIN1 (Lpin1, Q91ZP3); 1-acyl-sn-glycerol-3-phosphate acyltransferase beta (Agpat2, Q8K3K7); Glycerol-3-phosphate dehydrogenase [NAD(+)], cytoplasmic (Gpd1, P13707)

Metabolites:
Coenzyme A; DG(20:0/20:4(8Z,11Z,14Z,17Z)/0:0); Dihydroxyacetone phosphate; Docosanoyl-CoA; Eicosanoyl-CoA; Eicosatetraenoyl-CoA; Glycerol 3-phosphate; Hydrogen Ion; LPA(20:0/0:0); NAD; NADH; PA(20:0/20:4(8Z,11Z,14Z,17Z)); Phosphate; TG(20:0/20:4(8Z,11Z,14Z,17Z)/22:0); Water

Reactions and transport:
1. NADH + Dihydroxyacetone phosphate + Hydrogen Ion => NAD + Glycerol 3-phosphate; catalysed by Glycerol-3-phosphate dehydrogenase [NAD(+)], cytoplasmic (Gpd1)
2. Eicosanoyl-CoA + Glycerol 3-phosphate => Coenzyme A + LPA(20:0/0:0); catalysed by Glycerol-3-phosphate acyltransferase 1, mitochondrial (Gpam)
3. Transport: LPA(20:0/0:0) [Mitochondrial Outer Membrane] => LPA(20:0/0:0) [Endoplasmic Reticulum Membrane]
4. LPA(20:0/0:0) + Eicosatetraenoyl-CoA => Coenzyme A + PA(20:0/20:4(8Z,11Z,14Z,17Z)); catalysed by 1-acyl-sn-glycerol-3-phosphate acyltransferase beta (Agpat2)
5. PA(20:0/20:4(8Z,11Z,14Z,17Z)) + Water => DG(20:0/20:4(8Z,11Z,14Z,17Z)/0:0) + Phosphate; catalysed by Phosphatidate phosphatase LPIN1 (Lpin1)
6. Docosanoyl-CoA + DG(20:0/20:4(8Z,11Z,14Z,17Z)/0:0) => Coenzyme A + TG(20:0/20:4(8Z,11Z,14Z,17Z)/22:0); catalysed by Diacylglycerol O-acyltransferase 1 (Dgat1)

Linked pathways:
Glycolysis via Dihydroxyacetone phosphate

Pathway: De Novo Triacylglycerol Biosynthesis TG(20:0/20:4(8Z,11Z,14Z,17Z)/22:0) (SMP0067523, PW068533)